Propanoate metabolism in Sarcina nov ERR2221248
Subsystem of AGORA2 Sarcina nov ERR2221248, a genome-scale metabolic model of Sarcina nov ERR2221248, version 2.01. It holds 4 reactions and 7 genes.

1. S Propane 1 2 diol dehydratase (12PPDSDH), EC 4.2.1.28
   (S)-propane-1,2-diol -> H2O + Propanal  (cytosol)
   Genes: ERR2221248.contigs.RAST.CDS.2585 or ERR2221248.contigs.RAST.CDS.2587 or ERR2221248.contigs.RAST.CDS.2586

2. 2-Oxobutanoate formate lyase (OBTFL), EC 2.3.1.54
   2-Oxobutanoate + CoA -> Formate + Propanoyl-CoA  (cytosol)
   Genes: ERR2221248.contigs.RAST.CDS.1822

3. Phosphate acetyltransferase (PTA2), EC 2.3.1.8
   phosphate + Propanoyl-CoA -> CoA + Propanoyl phosphate  (cytosol)
   Genes: ERR2221248.contigs.RAST.CDS.1908

4. Propionate kinase (PPAKr), EC 2.7.2.1
   ADP + Propanoyl phosphate <-> ATP + Propionate  (cytosol)
   Genes: ERR2221248.contigs.RAST.CDS.1909 or ERR2221248.contigs.RAST.CDS.1585

Genes: ERR2221248.contigs.RAST.CDS.2585, ERR2221248.contigs.RAST.CDS.2587, ERR2221248.contigs.RAST.CDS.2586, ERR2221248.contigs.RAST.CDS.1822, ERR2221248.contigs.RAST.CDS.1909, ERR2221248.contigs.RAST.CDS.1585, ERR2221248.contigs.RAST.CDS.1908